Histidine metabolism in Lacticaseibacillus rhamnosus
Subsystem of Lactobacillus rhamnosus strain Lrh5 (Tjmoutinho/Lactobacillus), a genome-scale metabolic model of Lacticaseibacillus rhamnosus. It holds 15 reactions and 15 genes.
The model file names no subsystems; reactions are grouped by the subsystem or pathway that their identifiers have in BiGG, VMH, KEGG or MetaCyc, so a group may be only a fragment of its pathway.

1. 5-Amino-2-oxopentanoate:2-oxoglutarate aminotransferase (rxn02320_c), EC 2.6.1.9
   2-Oxoglutarate + L-histidinol-phosphate ⇌ L-Glutamate + imidazole acetol-phosphate  (cytosol)
   Genes: 47715_._154_._peg_._1283 or 47715_._154_._peg_._711

2. N-Formyl-L-glutamate amidohydrolase (rxn00375_c), EC 3.5.1.68
   H2O + N-Formyl-L-glutamate ⇌ L-Glutamate + Formate  (cytosol)
   Genes: 47715_._154_._peg_._2859

3. N-Formimino-L-glutamate formiminohydrolase (rxn01639_c), EC 3.5.3.8
   L-Glutamate + Formamide → H2O + N-Formimino-L-glutamate  (cytosol)
   Genes: 47715_._154_._peg_._2556

4. 5-Formiminotetrahydrofolate:L-glutamate N-formiminotransferase (rxn01641_c), EC 2.1.2.5
   L-Glutamate + 5-Formiminotetrahydrofolate ⇌ Tetrahydrofolate + N-Formimino-L-glutamate  (cytosol)
   Genes: 47715_._154_._peg_._2559

5. N-Formyl-L-aspartate amidohydrolase (rxn00376_c), EC 3.5.1.15, 3.5.1.8
   H2O + N-Formyl-L-aspartate ⇌ L-Aspartate + Formate  (cytosol)
   Genes: 47715_._154_._peg_._1187

6. 1-(5-phospho-D-ribosyl)-ATP:diphosphate phospho-alpha-D-ribosyl-transferase (rxn00789_c), EC 2.4.2.17
   ATP + PRPP → PPi + H+ + Phosphoribosyl-ATP  (cytosol)
   Genes: 47715_._154_._peg_._712

7. Phosphoribosyl-ATP pyrophosphohydrolase (rxn02834_c), EC 3.6.1.31
   H2O + Phosphoribosyl-ATP → PPi + 2 H+ + Phosphoribosyl-AMP  (cytosol)
   Genes: (47715_._154_._peg_._1281 or 47715_._154_._peg_._1282) and 47715_._154_._peg_._1281

8. 1-(5-phospho-D-ribosyl)-AMP 1,6-hydrolase (rxn02835_c), EC 3.5.4.19
   H2O + Phosphoribosyl-AMP ⇌ phosphoribosylformiminoaicar-phosphate  (cytosol)
   Genes: (47715_._154_._peg_._1281 or 47715_._154_._peg_._1282) and 47715_._154_._peg_._1281

9. N-(5'-Phospho-D-ribosylformimino)-5-amino-1- (5''-phospho-D-ribosyl)-4-imidazolecarboxamide ketol-isomerase (rxn03175_c), EC 5.3.1.16
   H+ + phosphoribosylformiminoaicar-phosphate ⇌ phosphoribulosylformimino-AICAR-phosphate  (cytosol)
   Genes: 47715_._154_._peg_._1279

10. Imidazole-glycerol-3-phosphate synthase (rxn03135_c), EC 2.4.2.-, 4.1.3.-, 4.3.2.10
   L-Glutamine + phosphoribulosylformimino-AICAR-phosphate → L-Glutamate + 2 H+ + D-erythro-imidazol-glycerol-phosphate + AICAR  (cytosol)
   Genes: 47715_._154_._peg_._1280

11. D-erythro-1-(Imidazol-4-yl)glycerol 3-phosphate hydro-lyase (rxn02473_c), EC 4.2.1.19
   D-erythro-imidazol-glycerol-phosphate → H2O + imidazole acetol-phosphate  (cytosol)
   Genes: 47715_._154_._peg_._1277

12. L-Histidinol-phosphate phosphohydrolase (rxn02160_c), EC 3.1.3.15
   H2O + L-histidinol-phosphate → Phosphate + L-Histidinol  (cytosol)
   Genes: 47715_._154_._peg_._1623

13. L-Histidinol:NAD+ oxidoreductase (rxn02159_c), EC 1.1.1.23
   NAD + L-Histidinol ⇌ NADH + H+ + L-Histidinal  (cytosol)
   Genes: 47715_._154_._peg_._1276 or 47715_._154_._peg_._1276

14. L-Histidinal:NAD+ oxidoreductase (rxn00863_c), EC 1.1.1.23
   H2O + NAD + L-Histidinal → NADH + 2 H+ + L-Histidine  (cytosol)
   Genes: 47715_._154_._peg_._1276 or 47715_._154_._peg_._1276

15. beta-Alanyl-N(pai)-methyl-L-histidine hydrolase (rxn02353_c), EC 3.4.13.20, 3.4.13.5
   H2O + Anserine ⇌ beta-Alanine + 1-Methylhistidine  (cytosol)
   Genes: 47715_._154_._peg_._1107